Amino sugar and nucleotide sugar metabolism in Saccharomyces cerevisiae S288C
Subsystem of The Consensus Genome-Scale Metabolic Model of Yeast (hongzhonglu/digital_cell_course), a genome-scale metabolic model of Saccharomyces cerevisiae S288C. It holds 7 reactions and 8 genes.

1. phosphoacetylglucosamine mutase, EC 5.4.2.3
   N-acetyl-D-glucosamine 6-phosphate ⇌ N-acetyl-alpha-D-glucosamine 1-phosphate  (cytoplasm)
   Genes: PCM1 [YEL058W]
   Evidence: PMID 8174553

2. UDP-N-acetylglucosamine diphosphorylase, EC 2.7.7.23
   H+ + N-acetyl-alpha-D-glucosamine 1-phosphate + UTP ⇌ diphosphate + UDP-N-acetyl-alpha-D-glucosamine  (cytoplasm)
   Genes: QRI1 [YDL103C]
   Evidence: PMID 16408321

3. chitin synthase, EC 2.4.1.16
   UDP-N-acetyl-alpha-D-glucosamine → chitin + H+ + UDP  (cytoplasm)
   Genes: CHS3 [YBR023C] or CHS2 [YBR038W] or CHS1 [YNL192W]
   Evidence: PMID 16408321

4. phosphoglucosamine mutase, EC 5.4.2.3
   alpha-D-glucosamine 1-phosphate ⇌ alpha-D-glucosamine 6-phosphate  (cytoplasm)
   Genes: PCM1 [YEL058W]
   Evidence: PMID 8174553

5. glucosamine-6-phosphate deaminase
   alpha-D-glucosamine 6-phosphate + H2O → ammonium + D-fructose 6-phosphate  (cytoplasm)
   Evidence: PMID 369615

6. NADH:ferricytochrome-b5 oxidoreductase, EC 1.6.2.2
   NADH + 2 Ferricytochrome b5 ⇌ H+ + NAD + 2 Ferrocytochrome b5  (endoplasmic reticulum membrane)
   Genes: CBR1 [YIL043C] or PGA3 [YML125C]
   Note: added after new annotation (PR #142)

7. NADH-cytochrome b5 reductase 1 (EC 1.6.2.2) (Microsomal cytochrome b reductase) (P35)
   NADH + 2 Ferricytochrome b5 ⇌ H+ + NAD + 2 Ferrocytochrome b5  (mitochondrion)
   Genes: CBR1 [YIL043C] or MCR1 [YKL150W] or PGA3 [YML125C]
   Note: added after new annotation (PR #142)

Genes: CHS3, CHS2, CHS1, PCM1, QRI1, CBR1, PGA3, MCR1